# Cardiolipin Biosynthesis CL(16:0/22:5(4Z,7Z,10Z,13Z,16Z)/18:1(11Z)/22:5(7Z,10Z,13Z,16Z,19Z)) (SMP0077558, PW078574)

Organism: Bos taurus
Category: Metabolite Pathway / Metabolic
Propagated by homology from SMP0027361

## Description
Cardiolipin (CL) is an important component of the inner mitochondrial membrane where it constitutes about 20% of the total lipid composition. It is essential for the optimal function of numerous enzymes that are involved in mitochondrial energy metabolism. (Wikipedia) Cardiolipin biosynthesis occurs mainly in the mitochondria, but there also exists an alternative synthesis route for CDP-diacylglycerol that takes place in the endoplasmic reticulum. This second route may supplement this pathway. All membrane-localized enzymes are coloured dark green in the image. First, dihydroxyacetone phosphate (or glycerone phosphate) from glycolysis is used by the cytosolic enzyme glycerol-3-phosphate dehydrogenase [NAD(+)] to synthesize sn-glycerol 3-phosphate. Second, the mitochondrial outer membrane enzyme glycerol-3-phosphate acyltransferase esterifies an acyl-group to the sn-1 position of sn-glycerol 3-phosphate to form 1-acyl-sn-glycerol 3-phosphate (lysophosphatidic acid or LPA). Third, the enzyme 1-acyl-sn-glycerol-3-phosphate acyltransferase converts LPA into phosphatidic acid (PA or 1,2-diacyl-sn-glycerol 3-phosphate) by esterifying an acyl-group to the sn-2 position of the glycerol backbone. PA is then transferred to the inner mitochondrial membrane to continue cardiolipin synthesis. Fourth, magnesium-dependent phosphatidate cytidylyltransferase catalyzes the conversion of PA into CDP-diacylglycerol. Fifth, CDP-diacylglycerol--glycerol-3-phosphate 3-phosphatidyltransferase synthesizes phosphatidylglycerophosphate (PGP). Sixth, phosphatidylglycerophosphatase and protein-tyrosine phosphatase dephosphorylates PGP to form phosphatidylglycerol (PG). Last, cardiolipin synthase catalyzes the synthesis of cardiolipin by transferring a phosphatidyl group from a second CDP-diacylglycerol to PG. It requires a divalent metal cation cofactor.

## Proteins
Glycerol-3-phosphate dehydrogenase [NAD(+)], cytoplasmic (GPD1, Q5EA88); Phosphatidate cytidylyltransferase 2 (CDS2, A0JNC1); Dihydroxyacetone phosphate acyltransferase (GNPAT, A4IF87); CDP-diacylglycerol--glycerol-3-phosphate 3-phosphatidyltransferase, mitochondrial (PGS1, Q2KJ28); CRLS1 protein (CRLS1, A5PJS7); Protein tyrosine phosphatase, mitochondrial 1 (PTPMT1, Q2NKZ7); 1-acyl-sn-glycerol-3-phosphate acyltransferase delta (AGPAT4, Q5E9R2)

## Metabolites
CDP-DG(16:0/22:5(4Z,7Z,10Z,13Z,16Z)); CDP-DG(18:1(11Z)/22:5(7Z,10Z,13Z,16Z,19Z)); CL(16:0/22:5(4Z,7Z,10Z,13Z,16Z)/18:1(11Z)/22:5(7Z,10Z,13Z,16Z,19Z)); Coenzyme A; Cytidine monophosphate; Cytidine triphosphate; Dihydroxyacetone phosphate; Glycerol 3-phosphate; Hydrogen Ion; LPA(16:0/0:0); NAD; NADH; Osbondoyl-CoA; PA(16:0/22:5(4Z,7Z,10Z,13Z,16Z)); PG(16:0/22:5(4Z,7Z,10Z,13Z,16Z)); PGP(16:0/22:5(4Z,7Z,10Z,13Z,16Z)); Palmityl-CoA; Phosphate; Pyrophosphate; Water

## Reactions and transport
1. NADH + Dihydroxyacetone phosphate + Hydrogen Ion => NAD + Glycerol 3-phosphate; enzyme: Glycerol-3-phosphate dehydrogenase [NAD(+)], cytoplasmic (GPD1)
2. Palmityl-CoA + Glycerol 3-phosphate => Coenzyme A + LPA(16:0/0:0); enzyme: Dihydroxyacetone phosphate acyltransferase (GNPAT)
3. Osbondoyl-CoA + LPA(16:0/0:0) => Coenzyme A + PA(16:0/22:5(4Z,7Z,10Z,13Z,16Z)); enzyme: 1-acyl-sn-glycerol-3-phosphate acyltransferase delta (AGPAT4)
4. Transport: PA(16:0/22:5(4Z,7Z,10Z,13Z,16Z)) [Mitochondrial Outer Membrane] => PA(16:0/22:5(4Z,7Z,10Z,13Z,16Z)) [Mitochondrial Inner Membrane]
5. PA(16:0/22:5(4Z,7Z,10Z,13Z,16Z)) + Cytidine triphosphate => CDP-DG(16:0/22:5(4Z,7Z,10Z,13Z,16Z)) + Pyrophosphate; enzyme: Phosphatidate cytidylyltransferase 2 (CDS2); EC 2.7.7.41
6. CDP-DG(16:0/22:5(4Z,7Z,10Z,13Z,16Z)) + Glycerol 3-phosphate => Cytidine monophosphate + PGP(16:0/22:5(4Z,7Z,10Z,13Z,16Z)); enzyme: CDP-diacylglycerol--glycerol-3-phosphate 3-phosphatidyltransferase, mitochondrial (PGS1); EC 2.7.8.5
7. Water + PGP(16:0/22:5(4Z,7Z,10Z,13Z,16Z)) => PG(16:0/22:5(4Z,7Z,10Z,13Z,16Z)) + Phosphate; enzyme: Protein tyrosine phosphatase, mitochondrial 1 (PTPMT1)
8. CDP-DG(18:1(11Z)/22:5(7Z,10Z,13Z,16Z,19Z)) + PG(16:0/22:5(4Z,7Z,10Z,13Z,16Z)) => Cytidine monophosphate + CL(16:0/22:5(4Z,7Z,10Z,13Z,16Z)/18:1(11Z)/22:5(7Z,10Z,13Z,16Z,19Z)); enzyme: CRLS1 protein (CRLS1)

## Linked pathways
Glycolysis via Dihydroxyacetone phosphate

## References
PMID 22409430, PMID 16305752, PMID 19393038